TBepi3475 (joshamilton/Hamilton_acI_2017): D-Glutamine and D-glutamate metabolism
Organism: an organism or community that the file does not name
3 reactions and 3 genes.
The model file names no subsystems; reactions are grouped by the subsystem or pathway that their identifiers have in BiGG, VMH, KEGG or MetaCyc, so a group may be only a fragment of its pathway.

reaction | equation | compartment | EC | gene rule | PMID
L-Glutamate racemase | L-Glutamate <-> D-Glutamate | cytosol | 5.1.1.3 | TBepi3475_CDS_1001 | -
UDP-N-acetylmuramoyl-L-alanine:D-glutamate ligase(ADP-forming) | D-Glutamate + UDP-N-acetylmuramoyl-L-alanine -> UDP-N-acetylmuramoyl-L-alanyl-D-glutamate | cytosol | 6.3.2.9 | TBepi3475_CDS_1788 | -
UDP-N-acetylmuramate:L-alanine ligase (ADP-forming) | L-Alanine + UDP-MurNAc -> UDP-N-acetylmuramoyl-L-alanine | cytosol | 6.3.2.8 | TBepi3475_CDS_1785 | -

Genes: TBepi3475_CDS_1001, TBepi3475_CDS_1785, TBepi3475_CDS_1788